A KEGG organism pathway
Organism: Streptococcus suis 05ZYH33 (serotype 2) (Prokaryotes > Bacteria > Bacilli > Streptococcus)
Projected from a reference pathway through KEGG orthologs, so not all of it need apply to this organism.

Reaction sequence 1:
1) L-Serine => O-Acetyl-L-serine. L-Serine + Acetyl-CoA <=> O-Acetyl-L-serine + CoA (R00586, EC 2.3.1.30). Catalysed by serine O-acetyltransferase: SSU05_1926.
2) O-Acetyl-L-serine + Hydrogen sulfide => L-Cysteine. O-Acetyl-L-serine + Hydrogen sulfide <=> L-Cysteine + Acetate (R00897, EC 2.5.1.47). Catalysed by cysteine synthase: SSU05_0435.

Further reactions:
- 3'-Phosphoadenylyl sulfate => Adenylyl sulfate. 3'-Phosphoadenylyl sulfate + H2O <=> Adenylyl sulfate + Orthophosphate (R00508, EC 3.1.3.7). Catalysed by bifunctional oligoribonuclease and PAP phosphatase NrnA: SSU05_1533.
- O-Succinyl-L-homoserine + Hydrogen sulfide => Succinate + L-Homocysteine. O-Succinyl-L-homoserine + Hydrogen sulfide <=> L-Homocysteine + Succinate (R01288, EC 2.5.1.48). Catalysed by cystathionine gamma-synthase: SSU05_1562.
- L-Homoserine => O-Succinyl-L-homoserine. Succinyl-CoA + L-Homoserine <=> CoA + O-Succinyl-L-homoserine (R01777, EC 2.3.1.46). Catalysed by homoserine O-succinyltransferase/O-acetyltransferase: SSU05_1306.

Other genes on the map:
- SSU05_0218: ABC-type nitrate/sulfonate/bicarbonate transport system, periplasmic component [K15553]
- SSU05_0216: putative ABC-transport protein, membrane component [K15554]
- SSU05_0217: ABC-type nitrate/sulfonate/bicarbonate transport system, ATPase component [K15555; EC 7.6.2.14]

Name of this pathway: Sulfur metabolism - Streptococcus suis 05ZYH33 (serotype 2)
KEGG pathway ssu00920
Class: Metabolism > Energy metabolism

Modules complete in this genome:
- Cysteine biosynthesis, serine => cysteine (M00021)
